L-cysteine biosynthesis VII (from S-sulfo-L-cysteine) in an organism or community that the file does not name
Subsystem of L_lactis_3A (DriesClose/Validation-PaRMMoSaHN), a genome-scale metabolic model of an organism or community that the file does not name. It holds 4 reactions and 1 gene.

1. acetyl-CoA:L-serine O-acetyltransferase, EC 2.3.1.30
   Acetyl-CoA + L-Serine => CoA + O-Acetyl-L-serine  (cytosol)
   Genes: EABAIN_10380

2. Glutathione:protein-disulfide oxidoreductase, EC 1.8.4.2
   2 GSH + Insulin <=> Oxidized glutathione + Insulin dithiol  (cytosol)

3. Glutathione:protein-disulfide oxidoreductase, EC 1.8.4.2
   Oxidized glutathione + Protein dithiol <=> 2 GSH + Protein disulfide  (cytosol)

4. glutaredoxin reductase, EC 1.8.4.2
   2 GSH + glutaredoxin (oxidized) <=> Oxidized glutathione + glutaredoxin (reduced)  (cytosol)